Glyoxylate and dicarboxylate metabolism in Cutibacterium acnes TypeIA2 P acn33
Subsystem of AGORA2 Cutibacterium acnes TypeIA2 P acn33, a genome-scale metabolic model of Cutibacterium acnes TypeIA2 P acn33, version 2.01. It holds 6 reactions and 5 genes.

1. 2-Hydroxy-3-oxoadipate glyoxylate-lyase (carboxylating) (2H3OGL)
   2-Hydroxy-3-oxoadipate + CO2 <-> 2-Oxoglutarate + glyoxylate + H+  (cytosol)
   Genes: TIA2EST2_RS04430

2. Glyoxylate Oxidase (GLXO1)
   glyoxylate + H2O + NAD+ -> 2 H+ + NADH + oxalate(2-)  (cytosol)
   Genes: WP_002516030.1
   MetaNetX MNXR100304

3. Glycerate Kinase (GLYCK2), EC 2.7.1.165, 2.7.1.31
   ATP + D-glycerate -> D-Glycerate 2-phosphate + ADP + H+  (cytosol)
   Genes: WP_002524933.1 or TIA2EST2_RS06045
   KEGG R08572; MetaNetX MNXR100329

4. Ketohexokinase (D-Xylulose) (KHK2), EC 2.7.1.5
   ATP + D-xylulose -> ADP + H+ + D-Xylulose 1-phosphate  (cytosol)
   KEGG R01902; MetaNetX MNXR100937

5. D-Fructose 1-Phosphate D-Glyceraldehyde-3-Phosphate-Lyase (FBA4), EC 4.1.2.19
   D-Xylulose 1-phosphate <-> Dihydroxyacetone phosphate + glycolaldehyde  (cytosol)
   KEGG R01785; MetaNetX MNXR99462

6. Phosphoglycolate Phosphatase (PGLYCP), EC 3.1.3.18
   2-phosphonatoglycolate(3-) + H2O -> glycolate + phosphate  (cytosol)
   Genes: TIA2EST2_RS11480
   MetaNetX MNXR4193